# Valine, leucine and isoleucine biosynthesis - Mesorhizobium sp. AaZ16
KEGG pathway meaa00290
Organism: Mesorhizobium sp. AaZ16 (Prokaryotes > Bacteria > Alphaproteobacteria > Mesorhizobium)
The steps and any description are KEGG's general ones. This genome's genes are matched to them by orthology.
Class: Metabolism > Amino acid metabolism

Valine/isoleucine biosynthesis, pyruvate => valine / 2-oxobutanoate => isoleucine (module M00019, complete in this genome):
1) Pyruvate => (S)-2-Acetolactate. (S)-2-Acetolactate + CO2 <=> 2 Pyruvate (R00226, EC 2.2.1.6). Catalysed by acetolactate synthase I/II/III large subunit: ACG873_15350, ACG873_16965; acetolactate synthase I/III small subunit: ilvN (ACG873_15345).
2) (S)-2-Acetolactate <=> 3-Hydroxy-3-methyl-2-oxobutanoic acid (R05071, EC 1.1.1.86). Catalysed by ketol-acid reductoisomerase: ilvC (ACG873_15245).
3) 3-Hydroxy-3-methyl-2-oxobutanoic acid <=> (R)-2,3-Dihydroxy-3-methylbutanoate. (R)-2,3-Dihydroxy-3-methylbutanoate + NADP+ <=> 3-Hydroxy-3-methyl-2-oxobutanoic acid + NADPH + H+ (R04440, EC 1.1.1.86). Catalysed by ketol-acid reductoisomerase: ilvC.
* Alternative to steps 2-3: (S)-2-Acetolactate => (R)-2,3-Dihydroxy-3-methylbutanoate. (R)-2,3-Dihydroxy-3-methylbutanoate + NADP+ <=> (S)-2-Acetolactate + NADPH + H+ (R04439, EC 1.1.1.86). Catalysed by ketol-acid reductoisomerase: ilvC.
4) (R)-2,3-Dihydroxy-3-methylbutanoate => 3-Methyl-2-oxobutanoic acid. (R)-2,3-Dihydroxy-3-methylbutanoate <=> 3-Methyl-2-oxobutanoic acid + H2O (R04441, EC 4.2.1.9). Catalysed by dihydroxy-acid dehydratase: ilvD (ACG873_16170).
5) 3-Methyl-2-oxobutanoic acid => L-Valine. L-Valine + 2-Oxoglutarate <=> 3-Methyl-2-oxobutanoic acid + L-Glutamate (R01214, EC 2.6.1.42). Catalysed by branched-chain amino acid aminotransferase: ACG873_05760, ACG873_18215.
6) New starting compound: 2-Oxobutanoate => (S)-2-Aceto-2-hydroxybutanoate. Pyruvate + 2-Oxobutanoate <=> (S)-2-Aceto-2-hydroxybutanoate + CO2 (R08648, EC 2.2.1.6). Catalysed by acetolactate synthase I/II/III large subunit: ACG873_15350, ACG873_16965; acetolactate synthase I/III small subunit: ilvN.
7) (S)-2-Aceto-2-hydroxybutanoate <=> (R)-3-Hydroxy-3-methyl-2-oxopentanoate (R05069, EC 1.1.1.86). Catalysed by ketol-acid reductoisomerase: ilvC.
8) (R)-3-Hydroxy-3-methyl-2-oxopentanoate <=> (R)-2,3-Dihydroxy-3-methylpentanoate. (R)-2,3-Dihydroxy-3-methylpentanoate + NADP+ <=> (R)-3-Hydroxy-3-methyl-2-oxopentanoate + NADPH + H+ (R05068, EC 1.1.1.86). Catalysed by ketol-acid reductoisomerase: ilvC.
9) (R)-2,3-Dihydroxy-3-methylpentanoate => (S)-3-Methyl-2-oxopentanoic acid. (R)-2,3-Dihydroxy-3-methylpentanoate <=> (S)-3-Methyl-2-oxopentanoic acid + H2O (R05070, EC 4.2.1.9). Catalysed by dihydroxy-acid dehydratase: ilvD.
10) (S)-3-Methyl-2-oxopentanoic acid => L-Isoleucine. L-Isoleucine + 2-Oxoglutarate <=> (S)-3-Methyl-2-oxopentanoic acid + L-Glutamate (R02199, EC 2.6.1.42). Catalysed by branched-chain amino acid aminotransferase: ACG873_05760, ACG873_18215.

Leucine biosynthesis, 2-oxoisovalerate => 2-oxoisocaproate (module M00432, complete in this genome):
1) 3-Methyl-2-oxobutanoic acid + Acetyl-CoA => alpha-Isopropylmalate. alpha-Isopropylmalate + CoA <=> Acetyl-CoA + 3-Methyl-2-oxobutanoic acid + H2O (R01213, EC 2.3.3.13). Catalysed by 2-isopropylmalate synthase: cimA (ACG873_06775).
2) alpha-Isopropylmalate <=> (2R,3S)-3-Isopropylmalate. alpha-Isopropylmalate <=> 2-Isopropylmaleate + H2O (R03968, EC 4.2.1.33). Catalysed by 3-isopropylmalate/(R)-2-methylmalate dehydratase large subunit: leuC (ACG873_23570); 3-isopropylmalate/(R)-2-methylmalate dehydratase small subunit: leuD (ACG873_23990). Then: (2R,3S)-3-Isopropylmalate <=> 2-Isopropylmaleate + H2O (R04001, EC 4.2.1.33). Catalysed by 3-isopropylmalate/(R)-2-methylmalate dehydratase large subunit: leuC; 3-isopropylmalate/(R)-2-methylmalate dehydratase small subunit: leuD.
3) (2R,3S)-3-Isopropylmalate => 4-Methyl-2-oxopentanoate. (2R,3S)-3-Isopropylmalate + NAD+ <=> (2S)-2-Isopropyl-3-oxosuccinate + NADH + H+ (R04426, EC 1.1.1.85). Catalysed by 3-isopropylmalate dehydrogenase: leuB (ACG873_24010). Then: 4-Methyl-2-oxopentanoate + CO2 <=> (2S)-2-Isopropyl-3-oxosuccinate (R01652). Non-enzymatic.

Isoleucine biosynthesis, pyruvate => 2-oxobutanoate (module M00535, partly present):
1) Pyruvate => (R)-2-Methylmalate. Reaction R07399. No gene is listed for this step.
2) (R)-2-Methylmalate => 2-Methylmaleate. (R)-2-Methylmalate <=> 2-Methylmaleate + H2O (R03896, EC 4.2.1.35). Catalysed by 3-isopropylmalate/(R)-2-methylmalate dehydratase large subunit: leuC; 3-isopropylmalate/(R)-2-methylmalate dehydratase small subunit: leuD.
3) 2-Methylmaleate => D-erythro-3-Methylmalate. 2-Methylmaleate + H2O <=> D-erythro-3-Methylmalate (R03898, EC 4.2.1.35). Catalysed by 3-isopropylmalate/(R)-2-methylmalate dehydratase large subunit: leuC; 3-isopropylmalate/(R)-2-methylmalate dehydratase small subunit: leuD.
4) D-erythro-3-Methylmalate => 2-Oxobutanoate. 2-Oxobutanoate + CO2 + NADH + H+ <=> D-erythro-3-Methylmalate + NAD+ (R00994, EC 1.1.1.85). Catalysed by 3-isopropylmalate dehydrogenase: leuB.

Further reactions:
* L-Threonine => 2-Oxobutanoate. L-Threonine <=> 2-Oxobutanoate + Ammonia (R00996, EC 4.3.1.19). Catalysed by threonine dehydratase: ACG873_05670, ilvA (ACG873_13890), eutB (ACG873_16225).
* L-Leucine <=> 4-Methyl-2-oxopentanoate. L-Leucine + 2-Oxoglutarate <=> 4-Methyl-2-oxopentanoate + L-Glutamate (R01090, EC 2.6.1.42). Catalysed by branched-chain amino acid aminotransferase: ACG873_05760, ACG873_18215.

Modules complete in this genome:
* Valine/isoleucine biosynthesis, pyruvate => valine / 2-oxobutanoate => isoleucine (M00019)
* Isoleucine biosynthesis, threonine => 2-oxobutanoate => isoleucine (M00570)
* Leucine biosynthesis, 2-oxoisovalerate => 2-oxoisocaproate (M00432)
